One subsystem of AGORA2 Bacillus subtilis subsp subtilis 6051 HGW, a genome-scale metabolic model of Bacillus subtilis subsp subtilis 6051 HGW, version 2.01: 4 reactions and 4 genes.

1. D-arabino-3-Hexulose 6-phosphate formaldehyde-lyase, EC 4.1.2.43
   formaldehyde + D-ribulose 5-phosphate(2-) ⇌ D-arabino-6-Phospho-hex-3-ulose  (cytosol)
   Genes: BSU6051_RS01965

2. 6-phospho-3-hexuloisomerase, EC 5.3.1.27
   D-arabino-6-Phospho-hex-3-ulose ⇌ D-Fructose 6-phosphate  (cytosol)
   Genes: BSU6051_RS01960

3. (2R)-O-phospho-3-sulfolactate sulfo-lyase, EC 4.4.1.19
   (2R)-O-phospho-3-sulfolactic acid ⇌ H+ + Phosphoenolpyruvate + Sulfite  (cytosol)
   Genes: BSU6051_RS05890

4. S-(hydroxymethyl)glutathione:NADP+ oxidoreductase, EC 1.1.1.284
   S-(hydroxymethyl)glutathione(1-) + NADP+ ⇌ S-formylglutathionate(1-) + H+ + NADPH  (cytosol)
   Genes: BSU6051_RS20760

Genes: BSU6051_RS01960, BSU6051_RS01965, BSU6051_RS05890, BSU6051_RS20760

Subsystem: Methane metabolism